# alpha-Linolenic acid metabolism - Salmonella enterica subsp. enterica serovar Bareilly
KEGG pathway seeb00592
Organism: Salmonella enterica subsp. enterica serovar Bareilly (Prokaryotes > Bacteria > Enterobacteria > Salmonella)
Projected from a reference pathway through KEGG orthologs, so not all of it need apply to this organism.
Class: Metabolism > Lipid metabolism

## Reactions
3-Oxo-OPC8-CoA => OPC6-CoA. OPC6-CoA + Acetyl-CoA <=> CoA + 3-Oxo-OPC8-CoA (R07891, EC 2.3.1.16). Catalysed by acetyl-CoA acyltransferase: fadA (SEEB0189_007625), fadA (SEEB0189_022435).
3-Oxo-OPC6-CoA => OPC4-CoA. OPC4-CoA + Acetyl-CoA <=> CoA + 3-Oxo-OPC6-CoA (R07895, EC 2.3.1.16). Catalysed by acetyl-CoA acyltransferase: fadA.
3-Oxo-OPC4-CoA => (+)-7-Isojasmonic acid CoA. (+)-7-Isojasmonic acid CoA + Acetyl-CoA <=> CoA + 3-Oxo-OPC4-CoA (R07899, EC 2.3.1.16). Catalysed by acetyl-CoA acyltransferase: fadA.
Phosphatidylcholine => (9Z,12Z,15Z)-Octadecatrienoic acid. Phosphatidylcholine + H2O <=> 1-Acyl-sn-glycero-3-phosphocholine + (9Z,12Z,15Z)-Octadecatrienoic acid (R07859, EC 3.1.1.4). Catalysed by phospholipase A1/A2: SEEB0189_022560.
Phosphatidylcholine => (9Z,12Z,15Z)-Octadecatrienoic acid. Phosphatidylcholine + H2O <=> 2-Acyl-sn-glycero-3-phosphocholine + (9Z,12Z,15Z)-Octadecatrienoic acid (R07860, EC 3.1.1.32). Catalysed by phospholipase A1/A2: SEEB0189_022560.
